Pathway: Fatty acid degradation - Pseudomonas fluorescens Pf0-1
KEGG pathway pfo00071
Organism: Pseudomonas fluorescens Pf0-1 (Prokaryotes > Bacteria > other Gammaproteobacteria > Pseudomonas)
The steps and any description are KEGG's general ones. This genome's genes are matched to them by orthology.
Class: Metabolism > Lipid metabolism

beta-Oxidation (module M00087, complete in this genome)
Step 1: Palmitoyl-CoA => trans-Hexadec-2-enoyl-CoA. Palmitoyl-CoA + FAD <=> trans-Hexadec-2-enoyl-CoA + FADH2 (R01279, EC 1.3.3.6, 1.3.8.7, 1.3.8.8, 1.3.99.-). Catalysed by acyl-CoA oxidase: Pfl01_2861; acyl-CoA dehydrogenase: Pfl01_3651, Pfl01_1809; long-chain-acyl-CoA dehydrogenase: Pfl01_4696; acyl-CoA dehydrogenase: fadE (Pfl01_4184).
Step 2: trans-Hexadec-2-enoyl-CoA <=> (S)-3-Hydroxyhexadecanoyl-CoA. (S)-3-Hydroxyhexadecanoyl-CoA <=> trans-Hexadec-2-enoyl-CoA + H2O (R04738, EC 4.2.1.17). Catalysed by enoyl-CoA hydratase: Pfl01_2866; 3-hydroxyacyl-CoA dehydrogenase / enoyl-CoA hydratase / 3-hydroxybutyryl-CoA epimerase: Pfl01_1740; 3-hydroxyacyl-CoA dehydrogenase / enoyl-CoA hydratase / 3-hydroxybutyryl-CoA epimerase / enoyl-CoA isomerase: fadB (Pfl01_3879).
Step 3: (S)-3-Hydroxyhexadecanoyl-CoA <=> 3-Oxopalmitoyl-CoA. (S)-3-Hydroxyhexadecanoyl-CoA + NAD+ <=> 3-Oxopalmitoyl-CoA + NADH + H+ (R04737, EC 1.1.1.35). Catalysed by 3-hydroxyacyl-CoA dehydrogenase / enoyl-CoA hydratase / 3-hydroxybutyryl-CoA epimerase: Pfl01_1740; 3-hydroxyacyl-CoA dehydrogenase / enoyl-CoA hydratase / 3-hydroxybutyryl-CoA epimerase / enoyl-CoA isomerase: fadB; 3-hydroxyacyl-CoA dehydrogenase: Pfl01_2754.
Step 4: 3-Oxopalmitoyl-CoA <=> Tetradecanoyl-CoA + Acetyl-CoA. Tetradecanoyl-CoA + Acetyl-CoA <=> CoA + 3-Oxopalmitoyl-CoA (R03991, EC 2.3.1.16). Catalysed by acetyl-CoA acyltransferase: fadA (Pfl01_3878), Pfl01_4096.
Step 5: Tetradecanoyl-CoA => trans-Tetradec-2-enoyl-CoA. Tetradecanoyl-CoA + FAD <=> trans-Tetradec-2-enoyl-CoA + FADH2 (R03990, EC 1.3.3.6, 1.3.8.7, 1.3.8.8, 1.3.99.-). Catalysed by acyl-CoA oxidase: Pfl01_2861; acyl-CoA dehydrogenase: Pfl01_3651, Pfl01_1809; long-chain-acyl-CoA dehydrogenase: Pfl01_4696; acyl-CoA dehydrogenase: fadE.
Step 6: trans-Tetradec-2-enoyl-CoA <=> (S)-3-Hydroxytetradecanoyl-CoA. (S)-3-Hydroxytetradecanoyl-CoA <=> trans-Tetradec-2-enoyl-CoA + H2O (R04740, EC 4.2.1.17). Catalysed by enoyl-CoA hydratase: Pfl01_2866; 3-hydroxyacyl-CoA dehydrogenase / enoyl-CoA hydratase / 3-hydroxybutyryl-CoA epimerase: Pfl01_1740; 3-hydroxyacyl-CoA dehydrogenase / enoyl-CoA hydratase / 3-hydroxybutyryl-CoA epimerase / enoyl-CoA isomerase: fadB.
Step 7: (S)-3-Hydroxytetradecanoyl-CoA <=> 3-Oxotetradecanoyl-CoA. (S)-3-Hydroxytetradecanoyl-CoA + NAD+ <=> 3-Oxotetradecanoyl-CoA + NADH (R04739, EC 1.1.1.35). Catalysed by 3-hydroxyacyl-CoA dehydrogenase / enoyl-CoA hydratase / 3-hydroxybutyryl-CoA epimerase: Pfl01_1740; 3-hydroxyacyl-CoA dehydrogenase / enoyl-CoA hydratase / 3-hydroxybutyryl-CoA epimerase / enoyl-CoA isomerase: fadB; 3-hydroxyacyl-CoA dehydrogenase: Pfl01_2754.
Step 8: 3-Oxotetradecanoyl-CoA <=> Lauroyl-CoA + Acetyl-CoA. Lauroyl-CoA + Acetyl-CoA <=> CoA + 3-Oxotetradecanoyl-CoA (R03858, EC 2.3.1.16). Catalysed by acetyl-CoA acyltransferase: fadA, Pfl01_4096.
Step 9: Lauroyl-CoA => 2-trans-Dodecenoyl-CoA. Lauroyl-CoA + FAD <=> 2-trans-Dodecenoyl-CoA + FADH2 (R03857, EC 1.3.3.6, 1.3.8.7, 1.3.8.8, 1.3.99.-). Catalysed by acyl-CoA oxidase: Pfl01_2861; acyl-CoA dehydrogenase: Pfl01_3651, Pfl01_1809; long-chain-acyl-CoA dehydrogenase: Pfl01_4696; acyl-CoA dehydrogenase: fadE.
Step 10: 2-trans-Dodecenoyl-CoA <=> (S)-3-Hydroxydodecanoyl-CoA. (S)-3-Hydroxydodecanoyl-CoA <=> 2-trans-Dodecenoyl-CoA + H2O (R04170, EC 4.2.1.17). Catalysed by enoyl-CoA hydratase: Pfl01_2866; 3-hydroxyacyl-CoA dehydrogenase / enoyl-CoA hydratase / 3-hydroxybutyryl-CoA epimerase: Pfl01_1740; 3-hydroxyacyl-CoA dehydrogenase / enoyl-CoA hydratase / 3-hydroxybutyryl-CoA epimerase / enoyl-CoA isomerase: fadB.
Step 11: (S)-3-Hydroxydodecanoyl-CoA <=> 3-Oxododecanoyl-CoA. (S)-3-Hydroxydodecanoyl-CoA + NAD+ <=> 3-Oxododecanoyl-CoA + NADH + H+ (R04741, EC 1.1.1.35). Catalysed by 3-hydroxyacyl-CoA dehydrogenase / enoyl-CoA hydratase / 3-hydroxybutyryl-CoA epimerase: Pfl01_1740; 3-hydroxyacyl-CoA dehydrogenase / enoyl-CoA hydratase / 3-hydroxybutyryl-CoA epimerase / enoyl-CoA isomerase: fadB; 3-hydroxyacyl-CoA dehydrogenase: Pfl01_2754.
Step 12: 3-Oxododecanoyl-CoA <=> Decanoyl-CoA + Acetyl-CoA. Decanoyl-CoA + Acetyl-CoA <=> CoA + 3-Oxododecanoyl-CoA (R04742, EC 2.3.1.16). Catalysed by acetyl-CoA acyltransferase: fadA, Pfl01_4096.
Step 13: Decanoyl-CoA => trans-Dec-2-enoyl-CoA. Decanoyl-CoA + FAD <=> trans-Dec-2-enoyl-CoA + FADH2 (R04754, EC 1.3.3.6, 1.3.8.7, 1.3.8.8, 1.3.99.-). Catalysed by acyl-CoA oxidase: Pfl01_2861; acyl-CoA dehydrogenase: Pfl01_3651, Pfl01_1809; long-chain-acyl-CoA dehydrogenase: Pfl01_4696; acyl-CoA dehydrogenase: fadE.
Step 14: trans-Dec-2-enoyl-CoA <=> (S)-Hydroxydecanoyl-CoA. (S)-Hydroxydecanoyl-CoA <=> trans-Dec-2-enoyl-CoA + H2O (R04744, EC 4.2.1.17). Catalysed by enoyl-CoA hydratase: Pfl01_2866; 3-hydroxyacyl-CoA dehydrogenase / enoyl-CoA hydratase / 3-hydroxybutyryl-CoA epimerase: Pfl01_1740; 3-hydroxyacyl-CoA dehydrogenase / enoyl-CoA hydratase / 3-hydroxybutyryl-CoA epimerase / enoyl-CoA isomerase: fadB.
Step 15: (S)-Hydroxydecanoyl-CoA <=> 3-Oxodecanoyl-CoA. (S)-Hydroxydecanoyl-CoA + NAD+ <=> 3-Oxodecanoyl-CoA + NADH + H+ (R04743, EC 1.1.1.35). Catalysed by 3-hydroxyacyl-CoA dehydrogenase: Pfl01_2754.
Step 16: 3-Oxodecanoyl-CoA <=> Octanoyl-CoA + Acetyl-CoA. Octanoyl-CoA + Acetyl-CoA <=> CoA + 3-Oxodecanoyl-CoA (R03778, EC 2.3.1.16). Catalysed by acetyl-CoA acyltransferase: fadA, Pfl01_4096.
Step 17: Octanoyl-CoA => trans-Oct-2-enoyl-CoA. Octanoyl-CoA + FAD <=> trans-Oct-2-enoyl-CoA + FADH2 (R03777, EC 1.3.3.6, 1.3.8.7, 1.3.8.8, 1.3.99.-). Catalysed by acyl-CoA oxidase: Pfl01_2861; acyl-CoA dehydrogenase: Pfl01_3651, Pfl01_1809; long-chain-acyl-CoA dehydrogenase: Pfl01_4696; acyl-CoA dehydrogenase: fadE.
Step 18: trans-Oct-2-enoyl-CoA <=> (S)-3-Hydroxyoctanoyl-CoA. (S)-3-Hydroxyoctanoyl-CoA <=> trans-Oct-2-enoyl-CoA + H2O (R04746, EC 4.2.1.17). Catalysed by enoyl-CoA hydratase: Pfl01_2866; 3-hydroxyacyl-CoA dehydrogenase / enoyl-CoA hydratase / 3-hydroxybutyryl-CoA epimerase: Pfl01_1740; 3-hydroxyacyl-CoA dehydrogenase / enoyl-CoA hydratase / 3-hydroxybutyryl-CoA epimerase / enoyl-CoA isomerase: fadB.
Step 19: (S)-3-Hydroxyoctanoyl-CoA <=> 3-Oxooctanoyl-CoA. (S)-3-Hydroxyoctanoyl-CoA + NAD+ <=> 3-Oxooctanoyl-CoA + NADH + H+ (R04745, EC 1.1.1.35). Catalysed by 3-hydroxyacyl-CoA dehydrogenase / enoyl-CoA hydratase / 3-hydroxybutyryl-CoA epimerase: Pfl01_1740; 3-hydroxyacyl-CoA dehydrogenase / enoyl-CoA hydratase / 3-hydroxybutyryl-CoA epimerase / enoyl-CoA isomerase: fadB; 3-hydroxyacyl-CoA dehydrogenase: Pfl01_2754.
Step 20: 3-Oxooctanoyl-CoA <=> Hexanoyl-CoA + Acetyl-CoA. Hexanoyl-CoA + Acetyl-CoA <=> CoA + 3-Oxooctanoyl-CoA (R04747, EC 2.3.1.16). Catalysed by acetyl-CoA acyltransferase: fadA, Pfl01_4096.
Step 21: Hexanoyl-CoA => trans-Hex-2-enoyl-CoA. Hexanoyl-CoA + FAD <=> trans-Hex-2-enoyl-CoA + FADH2 (R04751, EC 1.3.3.6, 1.3.8.1, 1.3.8.7, 1.3.8.8, 1.3.99.-). Catalysed by acyl-CoA oxidase: Pfl01_2861; butyryl-CoA dehydrogenase: Pfl01_2867; acyl-CoA dehydrogenase: Pfl01_3651, Pfl01_1809; long-chain-acyl-CoA dehydrogenase: Pfl01_4696; acyl-CoA dehydrogenase: fadE.
Step 22: trans-Hex-2-enoyl-CoA <=> (S)-Hydroxyhexanoyl-CoA. (S)-Hydroxyhexanoyl-CoA <=> trans-Hex-2-enoyl-CoA + H2O (R04749, EC 4.2.1.17). Catalysed by enoyl-CoA hydratase: Pfl01_2866; 3-hydroxyacyl-CoA dehydrogenase / enoyl-CoA hydratase / 3-hydroxybutyryl-CoA epimerase: Pfl01_1740; 3-hydroxyacyl-CoA dehydrogenase / enoyl-CoA hydratase / 3-hydroxybutyryl-CoA epimerase / enoyl-CoA isomerase: fadB.
Step 23: (S)-Hydroxyhexanoyl-CoA <=> 3-Oxohexanoyl-CoA. (S)-Hydroxyhexanoyl-CoA + NAD+ <=> 3-Oxohexanoyl-CoA + NADH + H+ (R04748, EC 1.1.1.35). Catalysed by 3-hydroxyacyl-CoA dehydrogenase / enoyl-CoA hydratase / 3-hydroxybutyryl-CoA epimerase: Pfl01_1740; 3-hydroxyacyl-CoA dehydrogenase / enoyl-CoA hydratase / 3-hydroxybutyryl-CoA epimerase / enoyl-CoA isomerase: fadB; 3-hydroxyacyl-CoA dehydrogenase: Pfl01_2754.
Step 24: 3-Oxohexanoyl-CoA <=> Butanoyl-CoA + Acetyl-CoA. Acetyl-CoA + Butanoyl-CoA <=> CoA + 3-Oxohexanoyl-CoA (R01177, EC 2.3.1.16, 2.3.1.9). Catalysed by acetyl-CoA C-acetyltransferase: Pfl01_2868, Pfl01_2074, Pfl01_1739, Pfl01_0656; acetyl-CoA acyltransferase: fadA, Pfl01_4096.
Step 25: Butanoyl-CoA => Crotonoyl-CoA. Butanoyl-CoA + FAD <=> FADH2 + Crotonoyl-CoA (R01175, EC 1.3.3.6, 1.3.8.1, 1.3.8.7, 1.3.99.-). Catalysed by acyl-CoA oxidase: Pfl01_2861; butyryl-CoA dehydrogenase: Pfl01_2867; acyl-CoA dehydrogenase: Pfl01_3651, Pfl01_1809; acyl-CoA dehydrogenase: fadE.
Step 26: Crotonoyl-CoA <=> (S)-3-Hydroxybutanoyl-CoA. (S)-3-Hydroxybutanoyl-CoA <=> Crotonoyl-CoA + H2O (R03026, EC 4.2.1.17). Catalysed by enoyl-CoA hydratase: Pfl01_2866; 3-hydroxyacyl-CoA dehydrogenase / enoyl-CoA hydratase / 3-hydroxybutyryl-CoA epimerase: Pfl01_1740; 3-hydroxyacyl-CoA dehydrogenase / enoyl-CoA hydratase / 3-hydroxybutyryl-CoA epimerase / enoyl-CoA isomerase: fadB.
Step 27: (S)-3-Hydroxybutanoyl-CoA <=> Acetoacetyl-CoA. (S)-3-Hydroxybutanoyl-CoA + NAD+ <=> Acetoacetyl-CoA + NADH + H+ (R01975, EC 1.1.1.35). Catalysed by 3-hydroxyacyl-CoA dehydrogenase / enoyl-CoA hydratase / 3-hydroxybutyryl-CoA epimerase: Pfl01_1740; 3-hydroxyacyl-CoA dehydrogenase / enoyl-CoA hydratase / 3-hydroxybutyryl-CoA epimerase / enoyl-CoA isomerase: fadB; 3-hydroxyacyl-CoA dehydrogenase: Pfl01_2754.
Step 28: Acetoacetyl-CoA <=> Acetyl-CoA. 2 Acetyl-CoA <=> CoA + Acetoacetyl-CoA (R00238, EC 2.3.1.16, 2.3.1.9). Catalysed by acetyl-CoA C-acetyltransferase: Pfl01_2868, Pfl01_2074, Pfl01_1739, Pfl01_0656; acetyl-CoA acyltransferase: fadA, Pfl01_4096.

Further reactions
- Hexadecanoic acid <=> Palmitoyl-CoA. ATP + Hexadecanoic acid + CoA <=> AMP + Palmitoyl-CoA + Diphosphate (R01280, EC 6.2.1.3). Catalysed by long-chain-fatty-acid---CoA ligase: fadD (Pfl01_4353), fadD (Pfl01_4354).
- (S)-3-Hydroxybutanoyl-CoA <=> (R)-3-Hydroxybutanoyl-CoA (R03276, EC 5.1.2.3). Catalysed by 3-hydroxyacyl-CoA dehydrogenase / enoyl-CoA hydratase / 3-hydroxybutyryl-CoA epimerase: Pfl01_1740; 3-hydroxyacyl-CoA dehydrogenase / enoyl-CoA hydratase / 3-hydroxybutyryl-CoA epimerase / enoyl-CoA isomerase: fadB.
- Glutaryl-CoA => Crotonoyl-CoA. Glutaryl-CoA + FAD <=> FADH2 + Crotonoyl-CoA + CO2 (R02487, EC 1.3.8.6). Catalysed by glutaryl-CoA dehydrogenase: Pfl01_0117.
- cis,cis-3,6-Dodecadienoyl-CoA <=> trans,cis-Lauro-2,6-dienoyl-CoA (R04756, EC 5.3.3.8). Catalysed by 3-hydroxyacyl-CoA dehydrogenase / enoyl-CoA hydratase / 3-hydroxybutyryl-CoA epimerase / enoyl-CoA isomerase: fadB.
- Primary alcohol <=> Aldehyde. Primary alcohol + NAD+ <=> Aldehyde + NADH + H+ (R00623, EC 1.1.1.1). Catalysed by S-(hydroxymethyl)glutathione dehydrogenase / alcohol dehydrogenase: Pfl01_1125; alcohol dehydrogenase: Pfl01_1311.
- Aldehyde <=> Fatty acid. Aldehyde + NAD+ + H2O <=> Fatty acid + NADH + H+ (R00631, EC 1.2.1.3). Catalysed by aldehyde dehydrogenase (NAD+): Pfl01_2261.
- Oxidized rubredoxin => Reduced rubredoxin. 2 Reduced rubredoxin + NAD+ + H+ <=> 2 Oxidized rubredoxin + NADH (R02000, EC 1.18.1.1). Catalysed by rubredoxin---NAD+ reductase: norW (Pfl01_5601).

Modules complete in this genome
- beta-Oxidation, acyl-CoA synthesis (M00086)
- beta-Oxidation (M00087)
